KBase model GCF_000022065.1: Histidine metabolism
Organism: Ruminiclostridium cellulolyticum H10
10 reactions and 11 genes.
The model file names no subsystems; reactions are grouped by the subsystem or pathway that their identifiers have in BiGG, VMH, KEGG or MetaCyc, so a group may be only a fragment of its pathway.

1. 5-Amino-2-oxopentanoate:2-oxoglutarate aminotransferase, EC 2.6.1.9
   2-Oxoglutarate + L-histidinol-phosphate <=> L-Glutamate + imidazole acetol-phosphate  (cytosol)
   Genes: CCEL_RS01905 and CCEL_RS05235
   KEGG R03243

2. 1-(5-phospho-D-ribosyl)-ATP:diphosphate phospho-alpha-D-ribosyl-transferase, EC 2.4.2.17
   ATP + PRPP => PPi + H+ + Phosphoribosyl-ATP  (cytosol)
   Genes: CCEL_RS01895 or CCEL_RS01890
   KEGG R01071

3. Phosphoribosyl-ATP pyrophosphohydrolase, EC 3.6.1.31
   H2O + Phosphoribosyl-ATP => PPi + 2 H+ + Phosphoribosyl-AMP  (cytosol)
   Genes: CCEL_RS01935
   KEGG R04035

4. 1-(5-phospho-D-ribosyl)-AMP 1,6-hydrolase, EC 3.5.4.19
   H2O + Phosphoribosyl-AMP <=> phosphoribosylformiminoaicar-phosphate  (cytosol)
   Genes: CCEL_RS01935
   KEGG R04037

5. N-(5'-Phospho-D-ribosylformimino)-5-amino-1- (5''-phospho-D-ribosyl)-4-imidazolecarboxamide ketol-isomerase, EC 5.3.1.16
   H+ + phosphoribosylformiminoaicar-phosphate <=> phosphoribulosylformimino-AICAR-phosphate  (cytosol)
   Genes: CCEL_RS01925
   KEGG R04640

6. Imidazole-glycerol-3-phosphate synthase, EC 2.4.2.-, 4.1.3.-, 4.3.2.10
   L-Glutamine + phosphoribulosylformimino-AICAR-phosphate => L-Glutamate + 2 H+ + D-erythro-imidazol-glycerol-phosphate + AICAR  (cytosol)
   Genes: CCEL_RS01930 and CCEL_RS01920
   KEGG R04558

7. D-erythro-1-(Imidazol-4-yl)glycerol 3-phosphate hydro-lyase, EC 4.2.1.19
   D-erythro-imidazol-glycerol-phosphate => H2O + imidazole acetol-phosphate  (cytosol)
   Genes: CCEL_RS01910
   KEGG R03457

8. L-Histidinol-phosphate phosphohydrolase, EC 3.1.3.15
   H2O + L-histidinol-phosphate => Phosphate + L-Histidinol  (cytosol)
   Genes: CCEL_RS09755
   KEGG R03013

9. L-Histidinol:NAD+ oxidoreductase, EC 1.1.1.23
   NAD + L-Histidinol <=> NADH + H+ + L-Histidinal  (cytosol)
   Genes: CCEL_RS01900
   KEGG R03012

10. L-Histidinal:NAD+ oxidoreductase, EC 1.1.1.23
   H2O + NAD + L-Histidinal => NADH + 2 H+ + L-Histidine  (cytosol)
   Genes: CCEL_RS01900
   KEGG R01163